AGORA2 Escherichia coli 541 1: Tyrosine metabolism
Organism: Escherichia coli 541 1
19 reactions and 30 genes.

- 3,4-Dihydroxymandelaldehyde + H+ + NADH <=> 3,4-Dihydroxyphenylethyleneglycol + NAD+ in the cytosol. 3, 4-Dihydroxyphenylethyleneglycol:NAD+ Oxidoreductase (EC 1.1.1.1), encoded by EC5411_RS15460 or WP_032349449.1 or EC5411_RS08695 or WP_000737352.1 or EC5411_RS06745 or EC5411_RS21675 or EC5411_RS18180 or EC5411_RS17190. Rhea 31150; KEGG R04880; MetaNetX MNXR94833.
- 3-Hydroxyphenylacetate + H+ + NADH + O2 => (3,4-dihydroxyphenyl)acetate + H2O + NAD+ in the cytosol. 3-Hydroxyphenylacetate,NADH:oxygen oxidoreductase (3-hydroxylating) (EC 1.14.13.3), encoded by EC5411_RS09285. MetaNetX MNXR15304.
- (3,4-dihydroxyphenyl)acetate + O2 => 5-Carboxymethyl-2-hydroxymuconate semialdehyde + H+ in the cytosol. 3,4-dihydroxyphenylacetate 2,3-dioxygenase (EC 1.13.11.15), encoded by (WP_000516990.1 or EC5411_RS09315) or (EC5411_RS09315 or WP_000516990.1). MetaNetX MNXR56777.
- 5-Carboxymethyl-2-hydroxymuconate semialdehyde + H2O + NAD+ => 5-Carboxymethyl-2-hydroxymuconate + 2 H+ + NADH in the cytosol. 4 carboxy 2 hydroxymuconate 6 semialdehyde dehydrogenase (EC 1.1.1.312), encoded by EC5411_RS09320 or WP_000757512.1. MetaNetX MNXR56603.
- 5-Carboxymethyl-2-hydroxymuconate <=> 5-Carboxy-2-oxohept-3-enedioate in the cytosol. 5 carboxymethyl 2 hydroxymuconate delta isomerase (EC 5.3.3.10), encoded by EC5411_RS09310. MetaNetX MNXR81415.
- 5-Carboxy-2-oxohept-3-enedioate + H+ => 2-Hydroxyhepta-2-4-dienedioate + CO2 in the cytosol. 5 carboxy 2 oxohept 3 enedioate decarboxylation (EC 4.1.1.68), encoded by EC5411_RS09325. MetaNetX MNXR85217.
- 2-Hydroxyhepta-2-4-dienedioate <=> 2-Oxohept-3-ene-1,7-dioate in the cytosol. 2-hydroxyhepta-2,4-diene-1,7-dioate isomerase (EC 4.1.1.68), encoded by EC5411_RS09325. MetaNetX MNXR85184.
- 2-Oxohept-3-ene-1,7-dioate + H2O => 2,4-Dihydroxyhept-2-enedioate in the cytosol. 2-oxo-hept-3-ene-1,7-dioate hydratase (EC 4.2.1.-), encoded by WP_000459750.1 or EC5411_RS09305. MetaNetX MNXR83522.
- 2,4-Dihydroxyhept-2-enedioate => Pyruvate + Succinic semialdehyde in the cytosol. 2,4-dihydroxyhept-2-ene-1,7-dioic acid aldolase (EC 4.1.2.52), encoded by EC5411_RS09300. MetaNetX MNXR59271.
- L-Arogenate + NAD+ <=> CO2 + NADH + L-tyrosine in the cytosol. Arogenate dehydrogenase (NAD+) (EC 1.3.1.43), encoded by 752786.3.475_10_23.peg. MetaNetX MNXR7251.
- S-Adenosyl-L-methionine + NADPH + L-tyrosine <=> 5-Deoxyadenosine + H+ + Iminoglycine + L-methionine + NADP+ + p-Cresol in the cytosol. 2-iminoacetate synthase, encoded by 752786.3.13.peg.
- 2-Oxoglutarate + L-tyrosine <=> 3-(4-hydroxyphenyl)pyruvate + L-glutamate in the cytosol. Tyrosine Transaminase (EC 2.6.1.1, 2.6.1.5, 2.6.1.57, 2.6.1.9), encoded by 752786.3.1580_21.peg or 752786.3.2047_21.peg or 752786.3.3005_21.peg or 752786.3.3394_16.peg or 752786.3.4060_20.peg. KEGG R00734; MetaNetX MNXR105000.
- 3-(4-hydroxyphenyl)pyruvate + O2 => CO2 + homogentisate in the cytosol. 4-Hydroxyphenylpyruvate:Oxygen Oxidoreductase (EC 1.13.11.27), encoded by EC5411_RS08435 or EC5411_RS08435. Rhea 16192; KEGG R02521; MetaNetX MNXR94843.
- 2 3-(4-hydroxyphenyl)pyruvate + O2 => 2 4-hydroxyphenylacetate + 2 CO2 in the cytosol. 4-Hydroxyphenylpyruvate:oxygen oxidoreductase (decarboxylating), encoded by WP_000815362.1.
- 4-hydroxyphenylacetate + H+ + NADH + O2 => (3,4-dihydroxyphenyl)acetate + H2O + NAD+ in the cytosol. 4-hydroxyphenylacetate,nadh[c]:oxygen oxidoreductase (3-hydroxylating) (EC 1.14.13.3), encoded by EC5411_RS09285. MetaNetX MNXR72011.
- Maleylpyruvate <=> 3-Fumarylpyruvate in the cytosol. 3-Maleylpyruvate cis-trans-isomerase, encoded by WP_000861334.1.
- NAD+ + Prephenate => 3-(4-hydroxyphenyl)pyruvate + CO2 + NADH in the cytosol. prephenate dehydrogenase (EC 1.3.1.12), encoded by 752786.3.475_10_23.peg. MetaNetX MNXR4402.
- NADP+ + Prephenate => 3-(4-hydroxyphenyl)pyruvate + CO2 + NADPH in the cytosol. PrephenateNADP+ oxidoreductase(decarboxylating) (EC 1.3.1.13), encoded by EC5411_RS21625. MetaNetX MNXR4403.
- H2O + O2 + Tyramine => (4-hydroxyphenyl)acetaldehyde + Hydrogen peroxide + Ammonium in the cytosol. Tyramine:Oxygen Oxidoreductase (Deaminating) (Flavin-Containing) (Cytosol) (EC 1.4.3.21, 1.4.3.4, 1.4.9.2, 1.4.99.4), encoded by EC5411_RS16055. KEGG R02382; MetaNetX MNXR104996.

Genes: 752786.3.13.peg, EC5411_RS15460, WP_032349449.1, EC5411_RS08695, WP_000737352.1, EC5411_RS06745, EC5411_RS21675, EC5411_RS18180, EC5411_RS17190, EC5411_RS08435, WP_000815362.1, EC5411_RS09285, EC5411_RS09320, WP_000757512.1, EC5411_RS09325, EC5411_RS09310, EC5411_RS09300, WP_000516990.1, EC5411_RS09315, 752786.3.475_10_23.peg, WP_000861334.1, WP_000459750.1, EC5411_RS09305, EC5411_RS21625, EC5411_RS16055, 752786.3.1580_21.peg, 752786.3.2047_21.peg, 752786.3.3005_21.peg, 752786.3.3394_16.peg, 752786.3.4060_20.peg